A KEGG organism pathway
Organism: Halodesulfurarchaeum formicicum HSR6 (Prokaryotes > Archaea > Methanobacteriota > Halodesulfurarchaeum)
Projected from a reference pathway through KEGG orthologs, so not all of it need apply to this organism.

Reactions
  4-Methylbenzyl alcohol => p-Tolualdehyde. 4-Methylbenzyl alcohol + NAD+ <=> p-Tolualdehyde + NADH + H+ (R05282, EC 1.1.1.90). Catalysed by aryl-alcohol dehydrogenase: HSR6_2060.
  2-Methylbenzyl alcohol => 2-Methylbenzaldehyde. 2-Methylbenzyl alcohol + NAD+ <=> 2-Methylbenzaldehyde + NADH + H+ (R05348, EC 1.1.1.90). Catalysed by aryl-alcohol dehydrogenase: HSR6_2060.
  3-Methylbenzyl alcohol => 3-Methylbenzaldehyde. 3-Methylbenzyl alcohol + NAD+ <=> 3-Methylbenzaldehyde + NADH + H+ (R05347, EC 1.1.1.90). Catalysed by aryl-alcohol dehydrogenase: HSR6_2060.
  4-Methylcatechol => 2-Hydroxy-5-methyl-cis,cis-muconic semialdehyde. 4-Methylcatechol + Oxygen <=> 2-Hydroxy-5-methyl-cis,cis-muconic semialdehyde (R05295, EC 1.13.11.2). Catalysed by catechol 2,3-dioxygenase: HSR6_0276.
  2,3-Dihydroxytoluene => 2-Hydroxy-6-keto-2,4-heptadienoate. 2,3-Dihydroxytoluene + Oxygen <=> 2-Hydroxy-6-keto-2,4-heptadienoate (R04089, EC 1.13.11.2). Catalysed by catechol 2,3-dioxygenase: HSR6_0276.

The pathway described above: Xylene degradation - Halodesulfurarchaeum formicicum HSR6
KEGG pathway hhsr00622
Class: Metabolism > Xenobiotics biodegradation and metabolism
